De Novo Triacylglycerol Biosynthesis TG(18:3(6Z,9Z,12Z)/16:1(9Z)/20:3(8Z,11Z,14Z)) (PW142077)

Organism: Mus musculus
Category: Metabolic
Propagated by homology from PW034210

Summary
A triglyceride (TG, triacylglycerol, TAG, or triacylglyceride) is an ester derived from glycerol and three fatty acids. Triglycerides are the main constituents of body fat in humans and other animals, as well as vegetable fat. They are also present in the blood to enable the bidirectional transference of adipose fat and blood glucose from the liver, and are a major component of human skin oils. (Wikipedia) De novo biosynthesis of triglycerides is also known as the phosphatidic acid pathway, and it is mainly associated with the liver and adipose tissue. All membrane-localized enzymes are coloured dark green in the image. First, dihydroxyacetone phosphate (or glycerone phosphate) from glycolysis is used by the cytosolic enzyme glycerol-3-phosphate dehydrogenase [NAD(+)] to synthesize sn-glycerol 3-phosphate. Second, the mitochondrial outer membrane enzyme glycerol-3-phosphate acyltransferase esterifies an acyl-group to the sn-1 position of sn-glycerol 3-phosphate to form 1-acyl-sn-glycerol 3-phosphate (lysophosphatidic acid or LPA). The next three steps are localized to the endoplasmic reticulum membrane. The enzyme 1-acyl-sn-glycerol-3-phosphate acyltransferase converts LPA into phosphatidic acid (1,2-diacyl-sn-glycerol 3-phosphate) by esterifying an acyl-group to the sn-2 position of the glycerol backbone. Next, magnesium-dependent phosphatidate phosphatase catalyzes the conversion of phosphatidic acid into diacylglycerol. Last, the enzyme diacylglycerol O-acyltransferase synthesizes triacylglycerol from diacylglycerol and a fatty acyl-CoA.

Reactions among these elements
1. Dihydroxyacetone phosphate + NADH => Glycerol 3-phosphate + NAD; catalyst: Glycerol-3-phosphate dehydrogenase [NAD(+)], cytoplasmic (Gpd1)
2. γ-Linolenoyl-CoA + Glycerol 3-phosphate => Coenzyme A + LysoPA(18:3(6Z,9Z,12Z)/0:0); catalyst: Glycerol-3-phosphate acyltransferase (Gpam)
3. LysoPA(18:3(6Z,9Z,12Z)/0:0) + Palmitoleyl-CoA => Coenzyme A + PA(18:3(6Z,9Z,12Z)/16:1(9Z)); catalyst: 1-Acyl-sn-glycerol-3-phosphate acyltransferase
4. PA(18:3(6Z,9Z,12Z)/16:1(9Z)) + Water => DG(18:3(6Z,9Z,12Z)/16:1(9Z)/0:0) + Phosphate; catalyst: Phosphatidate phosphatase
5. DG(18:3(6Z,9Z,12Z)/16:1(9Z)/0:0) + Dihomo-γ-Linolenoyl-CoA => TG(18:3(6Z,9Z,12Z)/16:1(9Z)/20:3(8Z,11Z,14Z)) + Coenzyme A; catalyst: Diacylglycerol O-acyltransferase

Proteins
Glycerol-3-phosphate dehydrogenase [NAD(+)], cytoplasmic (Gpd1, P13707); Glycerol-3-phosphate dehydrogenase [NAD(+)], cytoplasmic (Gpd1, Q5DTS5); Glycerol-3-phosphate acyltransferase; 1-acyl-sn-glycerol-3-phosphate acyltransferase

Genes in the diagram
Gpam, Agpat1, Lpin1, Dgat1

Metabolites
Coenzyme A; DG(18:3(6Z,9Z,12Z)/16:1(9Z)/0:0); Dihomo-γ-Linolenoyl-CoA; Dihydroxyacetone phosphate; Glycerol 3-phosphate; Hydrogen Ion; LysoPA(18:3(6Z,9Z,12Z)/0:0); NAD; NADH; PA(18:3(6Z,9Z,12Z)/16:1(9Z)); Palmitoleyl-CoA; Phosphate; TG(18:3(6Z,9Z,12Z)/16:1(9Z)/20:3(8Z,11Z,14Z)); Water; γ-Linolenoyl-CoA